KBase model GCF_000026405.1: Alanine, aspartate and glutamate metabolism
Organism: Leuconostoc citreum KM20
8 reactions and 12 genes.
The model file names no subsystems; reactions are grouped by the subsystem or pathway that their identifiers have in BiGG, VMH, KEGG or MetaCyc, so a group may be only a fragment of its pathway.

1. Succinate-semialdehyde:NAD+ oxidoreductase (rxn00508_c0), EC 1.2.1.16, 1.2.1.24
   H2O + NAD + 4-Oxobutanoate => NADH + Succinate + 2 H+  (cytosol)
   Genes: LCK_RS06655

2. L-Asparagine amidohydrolase (rxn00342_c0), EC 3.5.1.1, 3.5.1.38
   H2O + L-Asparagine <=> NH3 + L-Aspartate  (cytosol)
   Genes: LCK_RS03695

3. L-Aspartate:2-oxoglutarate aminotransferase (rxn00260_c0), EC 2.6.1.1
   2-Oxoglutarate + L-Aspartate <=> L-Glutamate + Oxaloacetate  (cytosol)
   Genes: LCK_RS01135 and LCK_RS03815 and LCK_RS03390 and LCK_RS05610 and LCK_RS03365

4. L-glutamine:D-fructose-6-phosphate isomerase (deaminating) (rxn00555_c0), EC 2.6.1.16
   L-Glutamine + D-fructose-6-phosphate <=> L-Glutamate + D-Glucosamine phosphate  (cytosol)
   Genes: LCK_RS03260

5. L-Glutamate:ammonia ligase (ADP-forming) (rxn00187_c0), EC 6.3.1.2
   ATP + NH3 + L-Glutamate => ADP + Phosphate + L-Glutamine + H+  (cytosol)
   Genes: LCK_RS05755

6. L-Glutamate:NADP+ oxidoreductase (transaminating) (rxn00085_c0), EC 1.4.1.13
   NADP + 2 L-Glutamate <=> NADPH + 2-Oxoglutarate + L-Glutamine + H+  (cytosol)
   Genes: LCK_RS06525

7. L-Citrulline:L-aspartate ligase (AMP-forming) (rxn01434_c0), EC 6.3.4.5
   ATP + L-Aspartate + Citrulline <=> PPi + AMP + 2 H+ + L-Argininosuccinate  (cytosol)
   Genes: LCK_RS05980

8. 2-(Nomega-L-arginino)succinate arginine-lyase (fumarate-forming) (rxn00802_c0), EC 4.3.2.1
   L-Argininosuccinate <=> L-Arginine + Fumarate  (cytosol)
   Genes: LCK_RS05975